Redox Metabolism in an organism or community that the file does not name
Subsystem of SRR9274663.asm1 (Gibbons-Lab/2021_microbiome_course_data), a genome-scale metabolic model of an organism or community that the file does not name. It holds 5 reactions and 5 genes.
The model file names no subsystems; reactions are grouped by the subsystem or pathway that their identifiers have in BiGG, VMH, KEGG or MetaCyc, so a group may be only a fragment of its pathway.

- Formaldehyde + H2O + NAD+ → Formate + 2 H+ + NADH in the cytosol. Aldehyde dehydrogenase  formaldehyde  NAD (EC 1.2.1.46), encoded by k141_33_1.
- 2 H+ [cytosol] + Menaquinol 8 [cytosol] + 0.5 O2 [cytosol] → H2O [cytosol] + 2 H+ [extracellular space] + Menaquinone 8 [cytosol]. CYTBD2, encoded by k141_41_79.
- Ethanolamine + Reduced FMN + O2 → Acetaldehyde + FMN C17H19N4O9P + Nitrite + 6 H+ in the cytosol. Nitronate Monooxygenase, encoded by k141_130_22.
- Carboxymycobactin T (R=8 carbon, final carbon is carboxyl group) [cytosol] + Iron (Fe3+) [extracellular space] → Iron(III) chelated carboxymycobactin T (R=8 carbon, final carbon is carboxyl group) [cytosol]. CMCBTFL, encoded by k141_141_132 and k141_70_78.
- Iron(III) chelated carboxymycobactin T (R=8 carbon, final carbon is carboxyl group) → Carboxymycobactin T (R=8 carbon, final carbon is carboxyl group) + Iron (Fe3+) + H+ in the cytosol. CMCBTFU, encoded by k141_141_132 and k141_70_78.

Genes: k141_33_1, k141_141_132, k141_70_78, k141_41_79, k141_130_22